SRR9275180.asm1 (Gibbons-Lab/2021_microbiome_course_data): Glyoxylate and dicarboxylate metabolism
Organism: an organism or community that the file does not name
4 reactions and 4 genes.
The model file names no subsystems; reactions are grouped by the subsystem or pathway that their identifiers have in BiGG, VMH, KEGG or MetaCyc, so a group may be only a fragment of its pathway.

1. 2-dehydro-3-deoxy-phosphogluconate aldolase (DDPGA), EC 4.1.3.16, 4.1.3.42
   4 Hydroxy 2 oxoglutarate <-> Glyoxylate + Pyruvate  (cytosol)
   Rhea 18169, 18170; KEGG R00470; MetaNetX MNXR97219

2. Glyoxylate oxidase (GLXO1)
   Glyoxylate + H2O + NAD+ -> 2 H+ + NADH + Oxalate  (cytosol)
   Genes: k141_25_41 or k141_2_22
   MetaNetX MNXR100304

3. Serine-glyoxilate aminotransferase (SPT_syn), EC 2.6.1.45
   Glyoxylate + L-Serine <-> Glycine + Hydroxypyruvate  (cytosol)
   Rhea 19125, 19126; KEGG R00588; MetaNetX MNXR104361

4. (3R)-3-Hydroxybutanoyl-CoA hydro-lyase (HBCHLR), EC 4.2.1.55
   (R)-3-Hydroxybutyryl-CoA <-> Crotonoyl-CoA + H2O  (cytosol)
   Genes: k141_0_40 or k141_0_41
   MetaNetX MNXR94890

Genes: k141_25_41, k141_2_22, k141_0_40, k141_0_41